A KEGG organism pathway
Organism: Rhodococcus sp. PD04 (Prokaryotes > Bacteria > Actinomycetota > Rhodococcus)
Derived from the reference map by orthology, which does not show that the pathway is active here.
Only part of this genome's gene assignments is listed here.

[Genes]
U9J23_09885: polyribonucleotide nucleotidyltransferase [K00962; EC 2.7.7.8]
ruvC (U9J23_10600): (GenBank) crossover junction endodeoxyribonuclease RuvC [K01159; EC 3.1.21.10]
dnaB (U9J23_23950): (GenBank) replicative DNA helicase [K02314; EC 5.6.2.3]
U9J23_27690: DnaB-like helicase C-terminal domain-containing protein [K02314; EC 5.6.2.3]
dnaG (U9J23_15010): (GenBank) DNA primase [K02316; EC 2.7.7.101]
dnaG (U9J23_27460): (GenBank) DNA primase [K02316; EC 2.7.7.101]
polA (U9J23_13735): (GenBank) DNA polymerase I [K02335; EC 2.7.7.7]
dnaE (U9J23_14345): (GenBank) DNA polymerase III subunit alpha [K02337; EC 2.7.7.7]
dnaE (U9J23_27590): (GenBank) DNA polymerase III subunit alpha [K02337; EC 2.7.7.7]
dnaN (U9J23_00010): (GenBank) DNA polymerase III subunit beta [K02338; EC 2.7.7.7]
holA (U9J23_15270): (GenBank) DNA polymerase III subunit delta [K02340; EC 2.7.7.7]
U9J23_02220: DNA polymerase III subunit delta' [K02341; EC 2.7.7.7]
U9J23_07335: TerD family protein [K02342; EC 2.7.7.7]
U9J23_14615: DEDD exonuclease domain-containing protein [K02342; EC 2.7.7.7]
U9J23_21630: 3'-5' exonuclease [K02342; EC 2.7.7.7]
U9J23_22285: exonuclease domain-containing protein [K02342; EC 2.7.7.7]
U9J23_01715: DNA polymerase III subunit gamma and tau [K02343; EC 2.7.7.7]
U9J23_05905: SMC family ATPase [K03546]
ruvB (U9J23_10610): (GenBank) Holliday junction branch migration DNA helicase RuvB [K03551; EC 5.6.2.4]
recA (U9J23_10050): recombination protein RecA [K03553]
recX (U9J23_10055): regulatory protein [K03565]
recD (U9J23_06160): (GenBank) exodeoxyribonuclease V subunit alpha [K03581; EC 3.1.11.5]
U9J23_06155: UvrD-helicase domain-containing protein [K03582; EC 3.1.11.5]
recC (U9J23_06150): (GenBank) exodeoxyribonuclease V subunit gamma [K03583; EC 3.1.11.5]
recO (U9J23_15065): DNA repair protein RecO (recombination protein O) [K03584]
recF (U9J23_00015): DNA replication and repair protein RecF [K03629]
recN (U9J23_13400): DNA repair protein RecN (Recombination protein N) [K03631]
U9J23_09370: DEAD/DEAH box helicase [K03654; EC 5.6.2.4]
U9J23_10730: RecQ family ATP-dependent DNA helicase [K03654; EC 5.6.2.4]
recG (U9J23_09415): (GenBank) ATP-dependent DNA helicase RecG [K03655; EC 5.6.2.4]
U9J23_27240: ATP-dependent DNA helicase RecG [K03655; EC 5.6.2.4]
pcrA (U9J23_05045): (GenBank) DNA helicase PcrA [K03657; EC 5.6.2.4]
U9J23_16060: ATP-dependent DNA helicase UvrD2 [K03657; EC 5.6.2.4]
U9J23_16090: UvrD-helicase domain-containing protein [K03657; EC 5.6.2.4]
U9J23_10930: primosomal protein N' [K04066; EC 5.6.2.4]

Name of this pathway: Homologous recombination - Rhodococcus sp. PD04
KEGG pathway rhpd03440
Class: Genetic Information Processing > Replication and repair
